A KEGG organism pathway
Organism: Bacillus cereus ATCC 10987 (Prokaryotes > Bacteria > Bacilli > Bacillus)
Projected from a reference pathway through KEGG orthologs, so not all of it need apply to this organism.

## Genes
  BCE_5389: O-antigen polymerase (wzy) [K02847; EC 2.4.99.26]

This pathway is Lipopolysaccharide biosynthesis - Bacillus cereus ATCC 10987.
KEGG pathway bca00540
Class: Metabolism > Glycan biosynthesis and metabolism

Lipopolysaccharide (LPS) is the major component of the outer membrane of Gram-negative bacteria consisting of three domains: a hydrophobic anchor called lipid A, a non-repeating core oligosaccharide (OS) and a repetitive glycan polymer called O-antigen or O-polysaccharide (O-PS). The enzymes for the biosynthesis of lipid A are well conserved among Gram-negative bacterial species. The core OS connecting lipid A with O-antigen is divided into inner and outer parts. Five core types, K-12 and R1-R4, are identified in Escherichia coli, with the common inner part composed of Kdo (ketodeoxyoctulosonic acid) and Hep (heptose) residues and the outer part made of various sugar residues. O-antigen is the most variable part used for serotyping of pathogenic Escherichia coli, where about 170 types are known. All three domains are involved in toxicity, pathogenicity, antimicrobial resistance and other activities.
